Organism: Escherichia coli
Category: Metabolite Pathway / Metabolic

Steps
1. Dihydroxyacetone phosphate + Hydrogen Ion + NADPH => NADP + Glycerol 3-phosphate; catalysed by glycerol-3-phosphate dehydrogenase (aerobic) (gpsA); EC 1.1.1.94
2. Acyl carrier protein (acpP) + Glycerol 3-phosphate => Acyl carrier protein (acpP) + LPA(18:1(9Z)/0:0); catalysed by Glycerol-3-phosphate acyltransferase (plsB)
3. LPA(18:1(9Z)/0:0) + Stearoyl-CoA => Coenzyme A + DG(19:1(9Z)/18:1(9Z)/0:0); catalysed by 1-acyl-sn-glycerol-3-phosphate acyltransferase (plsC)
4. Cytidine triphosphate + Hydrogen Ion + DG(19:1(9Z)/18:1(9Z)/0:0) => CDP-DG(19:1(9Z)/18:1(9Z)) + Pyrophosphate; catalysed by Phosphatidate cytidylyltransferase (cdsA)
5. CDP-DG(19:1(9Z)/18:1(9Z)) + Glycerol 3-phosphate => Cytidine monophosphate + Hydrogen Ion + PGP(18:1(9Z)/18:1(9Z)); catalysed by CDP-diacylglycerol--glycerol-3-phosphate 3-phosphatidyltransferase (pgsA)
6. CDP-DG(19:1(9Z)/18:1(9Z)) + L-Serine => Cytidine monophosphate + Hydrogen Ion + PS(19:iso/18:1(9Z)); catalysed by CDP-diacylglycerol--serine O-phosphatidyltransferase (pssA)
7. Acyl carrier protein (acpP) + LPA(18:1(9Z)/0:0) => Acyl carrier protein (acpP) + DG(19:1(9Z)/18:1(9Z)/0:0); catalysed by 1-acyl-sn-glycerol-3-phosphate acyltransferase (plsC)
8. Octadecenoyl-CoA (N-C18:1CoA) + Glycerol 3-phosphate => Coenzyme A + LPA(18:1(9Z)/0:0); catalysed by Glycerol-3-phosphate acyltransferase (plsB)
9. Hydrogen ion + PS(16:1(9Z)/18:1(9Z)) => Carbon dioxide + PE(16:1(9Z)/18:1(9Z)); catalysed by Phosphatidylserine decarboxylase proenzyme (psd)
10. PGP(16:1(9Z)/16:1(9Z)) + Water => PG(16:1(9Z)/16:1(9Z)) + Phosphate; catalysed by phosphatidylglycerophosphatase (pgpB, pgpA)
11. PG(16:1(9Z)/16:1(9Z)) + PE(16:1(9Z)/18:1(9Z)) => Ethanolamine + CL(16:1(9Z)/16:1(9Z)/16:1(9Z)/18:1(9Z)); catalysed by cardiolipin synthase c (clsC)
12. 2 PG(16:1(9Z)/16:1(9Z)) => Glycerol + CL(16:1(9Z)/16:1(9Z)/16:1(9Z)/16:1(9Z)); catalysed by cardiolipin synthase (clsB, clsA)

Linked pathways
glycolysis and pyruvate dehydrogenase (SMP00807)

Proteins
1-acyl-sn-glycerol-3-phosphate acyltransferase (plsC, P26647); Cardiolipin synthase (clsA, P0A6H8); Glycerol-3-phosphate dehydrogenase [NAD(P)+] (gpsA, P0A6S7); Phosphatidylglycerophosphatase A (pgpA, P18200); CDP-diacylglycerol--serine O-phosphatidyltransferase (pssA, P23830); Putative cardiolipin synthase ybhO (clsB, P0AA84); Acyl carrier protein (acpP, P0A6A8); Glycerol-3-phosphate acyltransferase (plsB, P0A7A7); CDP-diacylglycerol--glycerol-3-phosphate 3-phosphatidyltransferase (pgsA, P0ABF8); cardiolipin synthase c (clsC, P75919); Phosphatidate cytidylyltransferase (cdsA, P0ABG1); Phosphatidylserine decarboxylase proenzyme (psd, P0A8K1); Phosphatidylglycerophosphatase B (pgpB, P0A924)

Metabolites
CDP-DG(19:1(9Z)/18:1(9Z)); CL(16:1(9Z)/16:1(9Z)/16:1(9Z)/16:1(9Z)); CL(16:1(9Z)/16:1(9Z)/16:1(9Z)/18:1(9Z)); Carbon dioxide; Coenzyme A; Cytidine monophosphate; Cytidine triphosphate; DG(19:1(9Z)/18:1(9Z)/0:0); Dihydroxyacetone phosphate; Ethanolamine; Glycerol; Glycerol 3-phosphate; Hydrogen Ion; Hydrogen ion; L-Serine; LPA(18:1(9Z)/0:0); NADP; NADPH; Octadecenoyl-CoA (N-C18:1CoA); PE(16:1(9Z)/18:1(9Z)); PG(16:1(9Z)/16:1(9Z)); PGP(16:1(9Z)/16:1(9Z)); PGP(18:1(9Z)/18:1(9Z)); PS(16:1(9Z)/18:1(9Z)); PS(19:iso/18:1(9Z)); Phosphate; Pyrophosphate; Stearoyl-CoA; Water

Description
Phospholipids are membrane components in E. coli. The major phospholipids of E. coli are phosphatidylethanolamine, phosphatidylglycerol, and cardiolipin. All phospholipids contain sn-glycerol-3-phosphate esterified with fatty acids at the sn-1 and sn-2 positions. The reaction starts from a glycerone phosphate (dihydroxyacetone phosphate) produced in glycolysis. The glycerone phosphate is transformed into an sn-glycerol 3-phosphate (glycerol 3 phosphate) by NADPH-driven glycerol-3-phosphate dehydrogenase. sn-Glycerol 3-phosphate is transformed to a 1-acyl-sn-glycerol 3-phosphate (lysophosphatidic acid). This can be achieved by an sn-glycerol-3-phosphate acyltransferase that interacts either with a long-chain acyl-CoA or with an acyl-[acp]. The 1-acyl-sn-glycerol 3-phosphate is transformed into a 1,2-diacyl-sn-glycerol 3-phosphate (phosphatidic acid) through a 1-acylglycerol-3-phosphate O-acyltransferase. This compound is then converted into a CPD-diacylglycerol through a CTP phosphatidate cytididyltransferase. CPD-diacylglycerol can be transformed either into an L-1-phosphatidylserine or an L-1-phosphatidylglycerol-phosphate through a phosphatidylserine synthase or a phosphatidylglycerophosphate synthase, respectively. The L-1-phosphatidylserine transforms into L-1-phosphatidylethanolamine through a phosphatidylserine decarboxylase. On the other hand, L-1-phosphatidylglycerol-phosphate gets transformed into an L-1-phosphatidyl-glycerol through a phosphatidylglycerophosphatase. These 2 products combine to produce a cardiolipin and an ethanolamine. The L-1 phosphatidyl-glycerol can also interact with cardiolipin synthase resulting in a glycerol and a cardiolipin.

References
PMID 26443744, PMID 8041620, PMID 9278503, PMID 16738553, PMID 10074094, PMID 6251087, PMID 6997313, PMID 1557036, PMID 2995358, PMID 2002065, PMID 9205837, PMID 3042771, PMID 7610040, PMID 3003065, PMID 8195097, PMID 9097040, PMID 2846511, PMID 8940025

Pathway: Phospholipid Biosynthesis CL(16:1(9Z)/16:1(9Z)/16:1(9Z)/18:1(9Z)) (SMP0001540, PW001525)